One subsystem of recon (ImNotaGit/MTA), a genome-scale metabolic model of Homo sapiens: 6 reactions and 2 genes.

reaction | equation | compartment | EC | gene rule | PMID
thiamin pyrophosphatase, mitochondrial | H2O + Thiamine diphosphate → H+ + Phosphate + Thiamin monophosphate | mitochondrion | 3.6.1, 3.6.1.-, 3.6.1.15 | - | -
thiamine-diphosphate kinase | ATP + Thiamine diphosphate → ADP + Thiamin triphosphate | cytosol | 2.7.4.15, 2.7.6.2 | - | -
thiamine-triphosphatase | H2O + Thiamin triphosphate → H+ + Phosphate + Thiamine diphosphate | cytosol | 3.6.1.28 | THTPA | -
thiamin pyrophosphatase | H2O + Thiamine diphosphate → H+ + Phosphate + Thiamin monophosphate | cytosol | 3.6.1, 3.6.1.-, 3.6.1.15 | - | -
thiamin phosphatase | H2O + Thiamin monophosphate → Phosphate + Thiamin | cytosol | 3.1.3.2 | - | -
thiamine diphosphokinase | ATP + Thiamin → AMP + H+ + Thiamine diphosphate | cytosol | 2.7.6.2 | TPK1 | -

Subsystem: Thiamine Metabolism